One subsystem of 154288.73 (emmamglass/ProbioticsAndWomensHealth), a genome-scale metabolic model of Turicibacter sanguinis: 4 reactions and 4 genes.
The model file names no subsystems; reactions are grouped by the subsystem or pathway that their identifiers have in BiGG, VMH, KEGG or MetaCyc, so a group may be only a fragment of its pathway.
Identifiers like tsg:HLK68_04930 are KEGG genes, often of other species, which seem to stand in for this genome's matching genes.

reaction | equation | compartment | EC | gene rule | PMID
Glycochenodeoxycholate amidohydrolase | Glycochenodeoxycholate + H2O ⇌ Chenodiol + Glycine | cytosol | 3.5.1.24 | tsg:HLK68_04930 or tsg:HLK68_08040 or cbf:CLI_2250 or tsg:HLK68_07680 | -
Glycocholate amidohydrolase | Glycocholate + H2O ⇌ Cholate + Glycine | cytosol | 3.5.1.24 | tsg:HLK68_04930 or tsg:HLK68_08040 or cbf:CLI_2250 or tsg:HLK68_07680 | -
Taurocholate amidohydrolase | Taurocholate + H2O ⇌ Taurine + Cholate | cytosol | 3.5.1.24 | tsg:HLK68_04930 or tsg:HLK68_08040 or cbf:CLI_2250 or tsg:HLK68_07680 | -
chenodeoxycholoyltaurine amidohydrolase | Taurochenodeoxycholate + H2O ⇌ Taurine + Chenodiol | cytosol | 3.5.1.24, 3.5.1.74 | tsg:HLK68_04930 or tsg:HLK68_08040 or cbf:CLI_2250 or tsg:HLK68_07680 | -

Genes: tsg:HLK68_04930, tsg:HLK68_08040, cbf:CLI_2250, tsg:HLK68_07680

Subsystem: Primary bile acid biosynthesis